One subsystem of Model Exported from COBRA Toolbox (emilpaulitz/PCM), a genome-scale metabolic model of Arabidopsis thaliana: 4 reactions and 8 genes.

- O2, oxygen + Ribulose 1,5-bisphosphate -> 2 H+, proton + 3-Phosphoglycerate + 2-Phosphoglycolate in the chloroplast. RuBisCO (EC 4.1.1.39), encoded by (rbcL [AtCg00490] and RBCS1A [At1g67090]) or (rbcL [AtCg00490] and RBCS3B [At5g38410]) or (rbcL [AtCg00490] and RBCS2B [At5g38420]) or (rbcL [AtCg00490] and RBCS1B [At5g38430]). Rhea 36631, 36632; KEGG R03140; MetaNetX MNXR191183.
- H2O, water + 2-Phosphoglycolate -> Orthophosphate + Glycolate in the chloroplast. 2-phosphoglycolate phosphohydrolase (EC 3.1.3.18), encoded by PGLP1 [At5g36700] or AT5G36790 [At5g36790]. Rhea 14369, 14370; KEGG R01334; MetaNetX MNXR102543.
- Nicotinamide adenine dinucleotide - reduced + Hydroxypyruvate -> Nicotinamide adenine dinucleotide + Glycerate in the chloroplast. D-glycerate:NAD+ 2-oxidoreductase (EC 1.1.1.26, 1.1.1.29, 1.1.1.81), no gene assigned. Rhea 17905, 17906; KEGG R01388; MetaNetX MNXR100325. Imported from aragem model, gpr from Uniprot
- Adenosine 5-triphosphate + Glycerate -> Adenosine 5-diphosphate + H+, proton + 3-Phosphoglycerate in the chloroplast. GCEA kinase (EC 2.7.1.31), encoded by AT1G80380 [At1g80380]. Rhea 23516, 23517; KEGG R01514; MetaNetX MNXR100328.

Subsystem: MetaCyc:photorespiration I